85698.0 (lanl/friendlyNets): Methane metabolism
Organism: Achromobacter xylosoxidans
5 reactions and 4 genes.
The model file names no subsystems; reactions are grouped by the subsystem or pathway that their identifiers have in BiGG, VMH, KEGG or MetaCyc, so a group may be only a fragment of its pathway.

- D-fructose-1,6-bisphosphate + H2O → D-fructose-6-phosphate + Phosphate in the cytosol. D-Fructose-1,6-bisphosphate 1-phosphohydrolase (EC 3.1.3.11), encoded by WP_006388436.1.
- D-fructose-1,6-bisphosphate ⇌ Glycerone-phosphate + Glyceraldehyde3-phosphate in the cytosol. D-fructose-1,6-bisphosphate D-glyceraldehyde-3-phosphate-lyase (glycerone-phosphate-forming) (EC 4.1.2.13), encoded by fba.
- S-(Hydroxymethyl)glutathione + NAD ⇌ S-Formylglutathione + NADH + H+ in the cytosol. S-(hydroxymethyl)glutathione dehydrogenase (EC 1.-.-.-, 1.1.1.284), encoded by I6I48_RS05650.
- H2O + S-Formylglutathione ⇌ GSH + Formate + H+ in the cytosol. S-Formylglutathione hydrolase (EC 3.1.2.12), encoded by fghA.
- GSH + Formaldehyde ⇌ S-(Hydroxymethyl)glutathione in the cytosol. S-(hydroxymethyl)glutathione synthase (EC 4.4.1.22), no gene assigned.

Genes: I6I48_RS05650, WP_006388436.1, fba, fghA